One subsystem of EMBL GEMs Aerococcus viridans CCUG4311, a genome-scale metabolic model of Aerococcus viridans CCUG4311: 37 reactions and 10 genes.
The model file names no subsystems; reactions are grouped by the subsystem or pathway that their identifiers have in BiGG, VMH, KEGG or MetaCyc, so a group may be only a fragment of its pathway.

1. Acetaldehyde reversible transport
   Acetaldehyde [extracellular space] ⇌ Acetaldehyde [cytosol]
   Genes: none (spontaneous)

2. N-acetylneuraminate proton symport
   N-Acetylneuraminate [extracellular space] + H+ [extracellular space] → N-Acetylneuraminate [cytosol] + H+ [cytosol]
   Genes: AWM76_RS01420

3. L alanine reversible transport via proton symport
   L-Alanine [extracellular space] + H+ [extracellular space] ⇌ L-Alanine [cytosol] + H+ [cytosol]
   Genes: WP_039935802.1

4. Alanine-Sodium symporter
   L-Alanine [extracellular space] + Sodium [extracellular space] → L-Alanine [cytosol] + Sodium [cytosol]
   Genes: WP_039935802.1

5. D arabinose reversible transport
   D Arabinose [extracellular space] ⇌ D Arabinose [cytosol]

6. Butyrate transport via proton symport, reversible
   Butyrate (n-C4:0) [extracellular space] + H+ [extracellular space] ⇌ Butyrate (n-C4:0) [cytosol] + H+ [cytosol]

7. Benzoate transport (diffusion)
   Benzoate [extracellular space] ⇌ Benzoate [cytosol]
   Genes: none (spontaneous)

8. Choline transport via proton symport
   Choline [extracellular space] + H+ [extracellular space] ⇌ Choline [cytosol] + H+ [cytosol]

9. CO2 transporter via diffusion
   CO2 [extracellular space] ⇌ CO2 [cytosol]
   Genes: none (spontaneous)

10. Cytidine transport in via sodium symport
   Cytidine [extracellular space] + Sodium [extracellular space] → Cytidine [cytosol] + Sodium [cytosol]
   Genes: AWM76_RS04475

11. Deoxyadenosine transport in via proton symport
   Deoxyadenosine [extracellular space] + H+ [extracellular space] → Deoxyadenosine [cytosol] + H+ [cytosol]
   Genes: AWM76_RS04475

12. M-diaminopimelic acid ABC transport
   ATP [cytosol] + H2O [cytosol] + Meso-2,6-Diaminoheptanedioate [extracellular space] → Meso-2,6-Diaminoheptanedioate [cytosol] + ADP [cytosol] + H+ [cytosol] + Phosphate [cytosol]

13. Deoxycytidine transport in via proton symport
   Deoxycytidine [extracellular space] + H+ [extracellular space] → Deoxycytidine [cytosol] + H+ [cytosol]
   Genes: AWM76_RS04475

14. Deoxyribose transport via ABC system
   ATP [cytosol] + H2O [cytosol] + Deoxyribose [extracellular space] → ADP [cytosol] + H+ [cytosol] + Phosphate [cytosol] + Deoxyribose [cytosol]

15. Deoxyuridine transport in via proton symport
   Deoxyuridine [extracellular space] + H+ [extracellular space] → Deoxyuridine [cytosol] + H+ [cytosol]
   Genes: AWM76_RS04475

16. Ethanolamine transport via diffusion  extracellular
   Ethanolamine [extracellular space] ⇌ Ethanolamine [cytosol]

17. Glyceraldehyde facilitated diffusion
   D-Glyceraldehyde [extracellular space] ⇌ D-Glyceraldehyde [cytosol]
   Genes: AWM76_RS05430

18. Glycerol transport via channel
   Glycerol [cytosol] ⇌ Glycerol [extracellular space]
   Genes: AWM76_RS05430

19. Glycine reversible transport via proton symport
   Glycine [extracellular space] + H+ [extracellular space] ⇌ Glycine [cytosol] + H+ [cytosol]
   Genes: WP_039935802.1

20. Guanine reversible transport via proton symport
   Guanine [extracellular space] + H+ [extracellular space] → Guanine [cytosol] + H+ [cytosol]
   Genes: WP_003142048.1

21. H2O transport via diffusion
   H2O [extracellular space] ⇌ H2O [cytosol]
   Genes: none (spontaneous)

22. H2St
   Hydrogen sulfide [extracellular space] ⇌ Hydrogen sulfide [cytosol]
   Genes: none (spontaneous)

23. Hypoxanthine reversible transport via proton symport
   H+ [extracellular space] + Hypoxanthine [extracellular space] → H+ [cytosol] + Hypoxanthine [cytosol]
   Genes: WP_003142048.1

24. Potassium reversible transport  via proton symport
   H+ [extracellular space] + Potassium [extracellular space] → H+ [cytosol] + Potassium [cytosol]
   Genes: AWM76_RS05445 or AWM76_RS08365

25. Sodium proton antiporter  HNA is 11
   Sodium [cytosol] + H+ [extracellular space] → H+ [cytosol] + Sodium [extracellular space]
   Genes: AWM76_RS08480

26. Ammonia reversible transport
   Ammonium [extracellular space] ⇌ Ammonium [cytosol]
   Genes: none (spontaneous)

27. Nmntp
   H+ [extracellular space] + NMN [extracellular space] → H+ [cytosol] + NMN [cytosol]

28. O2 transport  diffusion
   O2 [extracellular space] ⇌ O2 [cytosol]
   Genes: none (spontaneous)

29. Pantothenate reversible transport via proton symport
   H+ [extracellular space] + (R)-Pantothenate [extracellular space] ⇌ H+ [cytosol] + (R)-Pantothenate [cytosol]

30. Putrescine/ornithine antiporter
   Ornithine [cytosol] + Putrescine [extracellular space] ⇌ Putrescine [cytosol] + Ornithine [extracellular space]
   Genes: AWM76_RS08520

31. Succinate transport via proton symport
   H+ [extracellular space] + Succinate [extracellular space] ⇌ H+ [cytosol] + Succinate [cytosol]

32. Thymidine transport in via sodium symport
   Sodium [extracellular space] + Thymidine [extracellular space] → Sodium [cytosol] + Thymidine [cytosol]
   Genes: AWM76_RS04475

33. Thiamine transport in via proton symport
   H+ [extracellular space] + Thiamin [extracellular space] → H+ [cytosol] + Thiamin [cytosol]

34. Urea transport via facilitate diffusion
   Urea [extracellular space] ⇌ Urea [cytosol]
   Genes: AWM76_RS05430

35. Uridine transport in via proton symport
   H+ [extracellular space] + Uridine [extracellular space] → H+ [cytosol] + Uridine [cytosol]
   Genes: AWM76_RS04475

36. Uridine transport in via sodium symport
   Sodium [extracellular space] + Uridine [extracellular space] → Sodium [cytosol] + Uridine [cytosol]
   Genes: AWM76_RS04475

37. Xanthine reversible transport
   Xanthine [extracellular space] ⇌ Xanthine [cytosol]
   Genes: AWM76_RS00990

Subsystem: Transport, extracellular